Pathway: Biosynthesis of secondary metabolites - Sphingobium sp. RAC03 (part 3 of 3)
KEGG pathway sphr01110
Organism: Sphingobium sp. RAC03 (Prokaryotes > Bacteria > Alphaproteobacteria > Sphingobium)
Genes are placed on KEGG's reference pathway by orthology. The organism may not use every step.

[Further reactions]
Phosphatidyl-N-dimethylethanolamine <=> Phosphatidylcholine. S-Adenosyl-L-methionine + Phosphatidyl-N-dimethylethanolamine <=> S-Adenosyl-L-homocysteine + Phosphatidylcholine (R01320, EC 2.1.1.71). Catalysed by phosphatidylethanolamine/phosphatidyl-N-methylethanolamine N-methyltransferase: BSY17_1573, BSY17_2709.
ADP <=> ATP. ATP + NDP <=> ADP + Nucleoside triphosphate (R00331, EC 2.7.4.6). Catalysed by nucleoside-diphosphate kinase: BSY17_2008.
L-Glutamate 5-semialdehyde <=> L-Glutamyl 5-phosphate. L-Glutamate 5-semialdehyde + Orthophosphate + NADP+ <=> L-Glutamyl 5-phosphate + NADPH + H+ (R03313, EC 1.2.1.41). Catalysed by glutamate-5-semialdehyde dehydrogenase: proA (BSY17_1540).
N-Acetyl-L-glutamate 5-semialdehyde <=> N-Acetyl-L-glutamate 5-phosphate. N-Acetyl-L-glutamate 5-semialdehyde + Orthophosphate + NADP+ <=> N-Acetyl-L-glutamate 5-phosphate + NADPH + H+ (R03443, EC 1.2.1.38). Catalysed by N-acetyl-gamma-glutamyl-phosphate reductase: argC (BSY17_309).
L-Ornithine <=> Putrescine. L-Ornithine <=> Putrescine + CO2 (R00670, EC 4.1.1.17). Catalysed by ornithine decarboxylase: BSY17_227.
sn-Glycerol 3-phosphate <=> Glycerone phosphate. sn-Glycerol 3-phosphate + NAD+ <=> Glycerone phosphate + NADH + H+ (R00842, EC 1.1.1.94). Catalysed by glycerol-3-phosphate dehydrogenase (NAD(P)+): BSY17_1689.
sn-Glycerol 3-phosphate <=> Glycerone phosphate. sn-Glycerol 3-phosphate + NADP+ <=> Glycerone phosphate + NADPH + H+ (R00844, EC 1.1.1.94). Catalysed by glycerol-3-phosphate dehydrogenase (NAD(P)+): BSY17_1689.
sn-Glycerol 3-phosphate <=> 1-Acyl-sn-glycerol 3-phosphate. Acyl phosphate + sn-Glycerol 3-phosphate <=> 1-Acyl-sn-glycerol 3-phosphate + Orthophosphate (R12241, EC 2.3.1.275). Catalysed by acyl phosphate:glycerol-3-phosphate acyltransferase: plsY (BSY17_217).
D-Ribulose 5-phosphate <=> D-Xylulose 5-phosphate (R01529, EC 5.1.3.1). Catalysed by ribulose-phosphate 3-epimerase: rpe (BSY17_1130).
2-Polyprenyl-6-methoxyphenol <=> 2-Polyprenyl-6-methoxy-1,4-benzoquinone. 2-Polyprenyl-6-methoxyphenol + Oxygen <=> 2-Polyprenyl-6-methoxy-1,4-benzoquinone + H2O (R08773, EC 1.14.13.-). Catalysed by 2-octaprenyl-6-methoxyphenol hydroxylase: BSY17_1749.
2-Polyprenyl-6-methoxy-1,4-benzoquinone <=> 2-Polyprenyl-3-methyl-6-methoxy-1,4-benzoquinone. 2-Polyprenyl-6-methoxy-1,4-benzoquinone + S-Adenosyl-L-methionine <=> 2-Polyprenyl-3-methyl-6-methoxy-1,4-benzoquinone + S-Adenosyl-L-homocysteine (R08774). Catalysed by demethylmenaquinone methyltransferase / 2-methoxy-6-polyprenyl-1,4-benzoquinol methylase: BSY17_766.
2-Polyprenyl-3-methyl-6-methoxy-1,4-benzoquinone <=> 2-Polyprenyl-3-methyl-5-hydroxy-6-methoxy-1,4-benzoquinone. 2-Polyprenyl-3-methyl-6-methoxy-1,4-benzoquinone + Reduced acceptor + Oxygen <=> 2-Polyprenyl-3-methyl-5-hydroxy-6-methoxy-1,4-benzoquinone + Acceptor + H2O (R08775, EC 1.14.13.-). Catalysed by 3-demethoxyubiquinol 3-hydroxylase: BSY17_1317.
D-Fructose 1,6-bisphosphate <=> Glycerone phosphate + D-Glyceraldehyde 3-phosphate (R01068, EC 4.1.2.13). Catalysed by fructose-bisphosphate aldolase, class I: BSY17_176.
D-Glyceraldehyde 3-phosphate <=> Glycerone phosphate (R01015, EC 5.3.1.1). Catalysed by triosephosphate isomerase (TIM): tpiA (BSY17_2775).
D-Glyceraldehyde 3-phosphate <=> 3-Phospho-D-glyceroyl phosphate. D-Glyceraldehyde 3-phosphate + Orthophosphate + NAD+ <=> 3-Phospho-D-glyceroyl phosphate + NADH + H+ (R01061, EC 1.2.1.12). Catalysed by glyceraldehyde 3-phosphate dehydrogenase (phosphorylating): gap (BSY17_178).
D-Glyceraldehyde 3-phosphate + D-Fructose 6-phosphate <=> D-Erythrose 4-phosphate + D-Xylulose 5-phosphate. D-Fructose 6-phosphate + D-Glyceraldehyde 3-phosphate <=> D-Erythrose 4-phosphate + D-Xylulose 5-phosphate (R01067, EC 2.2.1.1). Catalysed by transketolase: tkt (BSY17_179).
D-Glyceraldehyde 3-phosphate + Sedoheptulose 7-phosphate <=> D-Xylulose 5-phosphate + D-Ribose 5-phosphate. Sedoheptulose 7-phosphate + D-Glyceraldehyde 3-phosphate <=> D-Ribose 5-phosphate + D-Xylulose 5-phosphate (R01641, EC 2.2.1.1). Catalysed by transketolase: tkt.
D-Ribose 5-phosphate <=> 5-Phospho-alpha-D-ribose 1-diphosphate. ATP + D-Ribose 5-phosphate <=> AMP + 5-Phospho-alpha-D-ribose 1-diphosphate (R01049, EC 2.7.6.1). Catalysed by ribose-phosphate pyrophosphokinase: prs (BSY17_1678).
D-Ribose 5-phosphate <=> D-Ribulose 5-phosphate (R01056, EC 5.3.1.6). Catalysed by ribose 5-phosphate isomerase B: rpiB (BSY17_615).
D-Glyceraldehyde 3-phosphate + Sedoheptulose 7-phosphate <=> D-Erythrose 4-phosphate + D-Fructose 6-phosphate. Sedoheptulose 7-phosphate + D-Glyceraldehyde 3-phosphate <=> D-Erythrose 4-phosphate + D-Fructose 6-phosphate (R08575, EC 2.2.1.2). Catalysed by transaldolase: fsa (BSY17_2074).
D-Fructose 6-phosphate <=> D-Fructose 1,6-bisphosphate. D-Fructose 1,6-bisphosphate + H2O <=> D-Fructose 6-phosphate + Orthophosphate (R00762, EC 3.1.3.11). Catalysed by fructose-1,6-bisphosphatase I: BSY17_799; fructose-1,6-bisphosphatase II / sedoheptulose-1,7-bisphosphatase: glpX (BSY17_1848).
2-Oxoadipate <=> Glutaryl-CoA. 2-Oxoadipate + CoA + NAD+ <=> Glutaryl-CoA + CO2 + NADH + H+ (R01933, EC 1.2.1.-). Catalysed by dihydrolipoyl dehydrogenase: lpdA; 2-oxoglutarate dehydrogenase E2 component (dihydrolipoamide succinyltransferase): sucB.
Indole <=> L-Tryptophan. L-Serine + Indole <=> L-Tryptophan + H2O (R00674, EC 4.2.1.20). Catalysed by tryptophan synthase alpha chain: trpA; tryptophan synthase beta chain: trpB.
Agmatine <=> Putrescine. Agmatine + H2O <=> Putrescine + Urea (R01157, EC 3.5.3.11). Catalysed by agmatinase: BSY17_2362.
Agmatine <=> N-Carbamoylputrescine. Agmatine + H2O <=> N-Carbamoylputrescine + Ammonia (R01416, EC 3.5.3.12). Catalysed by agmatine deiminase: BSY17_2409.
Agmatine <=> N1-[(S)-3-amino-3-carboxypropyl]agmatine. N1-[(S)-3-amino-3-carboxypropyl]agmatine + NADP+ + H2O <=> Agmatine + L-Aspartate 4-semialdehyde + NADPH + H+ (R13291, EC 1.5.1.55). Catalysed by carboxyaminopropylagmatine dehydrogenase: BSY17_225.
N1-[(S)-3-amino-3-carboxypropyl]agmatine <=> N1-(3-Aminopropyl)agmatine. N1-[(S)-3-amino-3-carboxypropyl]agmatine <=> N1-(3-Aminopropyl)agmatine + CO2 (R13284, EC 4.1.1.127). Catalysed by carboxyaminopropylagmatine decarboxylase: BSY17_226.
Propanoyl-CoA <=> (S)-Methylmalonyl-CoA. ATP + Propanoyl-CoA + HCO3- <=> ADP + Orthophosphate + (S)-Methylmalonyl-CoA (R01859, EC 6.4.1.3). Catalysed by propionyl-CoA carboxylase alpha subunit: BSY17_264; propionyl-CoA carboxylase beta subunit: BSY17_269.
Prephenate <=> 3-(4-Hydroxyphenyl)pyruvate. Prephenate + NAD+ <=> 3-(4-Hydroxyphenyl)pyruvate + CO2 + NADH + H+ (R01728, EC 1.3.1.12). Catalysed by cyclohexadieny/prephenate dehydrogenase: BSY17_1335.
Isocitrate <=> Oxalosuccinate. Isocitrate + NADP+ <=> Oxalosuccinate + NADPH + H+ (R01899, EC 1.1.1.42). Catalysed by isocitrate dehydrogenase: BSY17_2419.
Oxalosuccinate <=> 2-Oxoglutarate. Oxalosuccinate <=> 2-Oxoglutarate + CO2 (R00268, EC 1.1.1.42). Catalysed by isocitrate dehydrogenase: BSY17_2419.
(S)-Malate <=> Fumarate. (S)-Malate <=> Fumarate + H2O (R01082, EC 4.2.1.2). Catalysed by fumarate hydratase, class I: BSY17_1809; fumarate hydratase, class II: fumC (BSY17_1106).
D-Glucose 1-phosphate <=> alpha-D-Glucose 6-phosphate (R00959, EC 5.4.2.2). Catalysed by phosphoglucomutase: pgm (BSY17_204).
alpha-D-Glucose 6-phosphate <=> beta-D-Glucose 6-phosphate (R02739, EC 5.3.1.9). Catalysed by glucose-6-phosphate isomerase: BSY17_208.
beta-D-Glucose 6-phosphate <=> D-Glucono-1,5-lactone 6-phosphate. beta-D-Glucose 6-phosphate + NADP+ <=> D-Glucono-1,5-lactone 6-phosphate + NADPH + H+ (R02736, EC 1.1.1.363, 1.1.1.49). Catalysed by glucose-6-phosphate 1-dehydrogenase: zwf (BSY17_2461).
D-Glucono-1,5-lactone 6-phosphate <=> 6-Phospho-D-gluconate. D-Glucono-1,5-lactone 6-phosphate + H2O <=> 6-Phospho-D-gluconate (R02035, EC 3.1.1.31). Catalysed by 6-phosphogluconolactonase: BSY17_2690.
beta-D-Glucose 6-phosphate <=> D-Glucono-1,5-lactone 6-phosphate. beta-D-Glucose 6-phosphate + NAD+ <=> D-Glucono-1,5-lactone 6-phosphate + NADH + H+ (R10907, EC 1.1.1.363). Catalysed by glucose-6-phosphate 1-dehydrogenase: zwf.
alpha-D-Glucose 6-phosphate <=> beta-D-Fructose 6-phosphate (R02740, EC 5.3.1.9). Catalysed by glucose-6-phosphate isomerase: BSY17_208.
alpha-D-Glucose 6-phosphate <=> D-Fructose 6-phosphate (R13199, EC 5.3.1.9). Catalysed by glucose-6-phosphate isomerase: BSY17_208.
D-Glucose 1-phosphate <=> D-Glucose 6-phosphate (R08639, EC 5.4.2.2). Catalysed by phosphoglucomutase: pgm.
D-Glucose 6-phosphate <=> D-Glucose. ATP + D-Glucose <=> ADP + D-Glucose 6-phosphate (R00299, EC 2.7.1.2). Catalysed by glucokinase: glk (BSY17_2459).
D-Glucose <=> D-Glucono-1,5-lactone. D-Glucose + Ubiquinone <=> D-Glucono-1,5-lactone + Ubiquinol (R06620, EC 1.1.5.2). Catalysed by quinoprotein glucose dehydrogenase: BSY17_3937.
D-Glucose 6-phosphate <=> D-Fructose 6-phosphate (R00771, EC 5.3.1.9). Catalysed by glucose-6-phosphate isomerase: BSY17_208.
1D-myo-Inositol 3-phosphate <=> myo-Inositol. 1D-myo-Inositol 3-phosphate + H2O <=> myo-Inositol + Orthophosphate (R01187, EC 3.1.3.25). Catalysed by myo-inositol-1(or 4)-monophosphatase: BSY17_1500, BSY17_171.
Starch <=> D-Glucose 1-phosphate. Starch + Orthophosphate <=> Amylose + D-Glucose 1-phosphate (R02111, EC 2.4.1.1). Catalysed by glycogen phosphorylase: glgP (BSY17_2612).
L-Homoserine <=> O-Succinyl-L-homoserine. Succinyl-CoA + L-Homoserine <=> CoA + O-Succinyl-L-homoserine (R01777, EC 2.3.1.46). Catalysed by homoserine O-acetyltransferase/O-succinyltransferase: metX (BSY17_1533).
Succinate <=> Succinyl-CoA. ATP + Succinate + CoA <=> ADP + Orthophosphate + Succinyl-CoA (R00405, EC 6.2.1.5). Catalysed by succinyl-CoA synthetase alpha subunit: sucD (BSY17_2259); succinyl-CoA synthetase beta subunit: sucC (BSY17_455).
Succinate <=> Fumarate. Quinone + Succinate <=> Hydroquinone + Fumarate (R02164, EC 1.3.5.1). Catalysed by succinate dehydrogenase flavoprotein subunit: sdhA (BSY17_699); succinate dehydrogenase iron-sulfur subunit: BSY17_2264; succinate dehydrogenase cytochrome b subunit: sdhC (BSY17_701); succinate dehydrogenase membrane anchor subunit: sdhD (BSY17_700).
L-Threonine <=> Glycine. L-Threonine <=> Glycine + Acetaldehyde (R00751, EC 4.1.2.48). Catalysed by threonine aldolase: ltaE (BSY17_1751).
L-Threonine <=> 2-Oxobutanoate. L-Threonine <=> 2-Oxobutanoate + Ammonia (R00996, EC 4.3.1.19). Catalysed by threonine dehydratase: ilvA, BSY17_480.
Links Echinenone and 3'-Hydroxyechinenone. Echinenone + 2 Reduced ferredoxin + H+ + Oxygen <=> 3'-Hydroxyechinenone + 2 Oxidized ferredoxin + H2O (R07561, EC 1.14.15.24). Catalysed by beta-carotene 3-hydroxylase: BSY17_1741.
Links 3'-Hydroxyechinenone and Adonixanthin. 3'-Hydroxyechinenone + 2 Reduced ferredoxin + H+ + Oxygen <=> Adonixanthin + 2 Oxidized ferredoxin + H2O (R07569, EC 1.14.15.24). Catalysed by beta-carotene 3-hydroxylase: BSY17_1741.
Echinenone <=> 3-Hydroxyechinenone. Echinenone + 2 Reduced ferredoxin + H+ + Oxygen <=> 3-Hydroxyechinenone + 2 Oxidized ferredoxin + H2O (R07562, EC 1.14.15.24). Catalysed by beta-carotene 3-hydroxylase: BSY17_1741.
3-Hydroxyechinenone <=> Adonixanthin. 3-Hydroxyechinenone + 2 Reduced ferredoxin + H+ + Oxygen <=> Adonixanthin + 2 Oxidized ferredoxin + H2O (R07570, EC 1.14.15.24). Catalysed by beta-carotene 3-hydroxylase: BSY17_1741.
Penicillin <=> Penicilloic acid. Penicillin + H2O <=> Penicilloic acid (R06363, EC 3.5.2.6). Catalysed by beta-lactamase class A: BSY17_1036, BSY17_608, BSY17_904.
Fe-coproporphyrin III <=> Coproporphyrin III. Fe-coproporphyrin III + 2 H+ <=> Coproporphyrin III + Fe2+ (R11329, EC 4.99.1.9). Catalysed by protoporphyrin/coproporphyrin ferrochelatase: hemH.
Aminofructose 6-phosphate <=> Iminoerythrose 4-phosphate. Aminofructose 6-phosphate + D-Ribose 5-phosphate <=> Iminoerythrose 4-phosphate + Sedoheptulose 7-phosphate (R06590, EC 2.2.1.1). Catalysed by transketolase: tkt.
AMP <=> ADP. ATP + AMP <=> 2 ADP (R00127, EC 2.7.4.3). Catalysed by adenylate kinase: BSY17_1266.
IMP <=> 1-(5'-Phosphoribosyl)-5-formamido-4-imidazolecarboxamide. IMP + H2O <=> 1-(5'-Phosphoribosyl)-5-formamido-4-imidazolecarboxamide (R01127, EC 3.5.4.10). Catalysed by phosphoribosylaminoimidazolecarboxamide formyltransferase / IMP cyclohydrolase: purH (BSY17_1704).
IMP <=> Xanthosine 5'-phosphate. IMP + NAD+ + H2O <=> Xanthosine 5'-phosphate + NADH + H+ (R01130, EC 1.1.1.205). Catalysed by IMP dehydrogenase: guaB (BSY17_726).
Xanthosine 5'-phosphate <=> Xanthosine. Xanthosine 5'-phosphate + H2O <=> Xanthosine + Orthophosphate (R02719, EC 3.1.3.5). Catalysed by 5'/3'-nucleotidase: surE (BSY17_300).
L-Asparagine <=> L-Aspartate. L-Asparagine + H2O <=> L-Aspartate + Ammonia (R00485, EC 3.5.1.1). Catalysed by L-asparaginase: BSY17_2245.
Sulfate <=> Adenylyl sulfate. ATP + Sulfate <=> Diphosphate + Adenylyl sulfate (R00529, EC 2.7.7.4). Catalysed by bifunctional enzyme CysN/CysC: cysC (BSY17_680); sulfate adenylyltransferase subunit 2: cysD (BSY17_679).
L-Asparagine <=> L-Aspartate. ATP + L-Aspartate + L-Glutamine + H2O <=> AMP + Diphosphate + L-Asparagine + L-Glutamate (R00578, EC 6.3.5.4). Catalysed by asparagine synthase (glutamine-hydrolysing): BSY17_1, BSY17_3377, asnB (BSY17_348).
(S)-Lactate <=> Pyruvate. (S)-Lactate + NAD+ <=> Pyruvate + NADH + H+ (R00703, EC 1.1.1.27). Catalysed by L-lactate dehydrogenase: BSY17_1254.
Ethanol <=> Acetaldehyde. Ethanol + NAD+ <=> Acetaldehyde + NADH + H+ (R00754, EC 1.1.1.1). Catalysed by S-(hydroxymethyl)glutathione dehydrogenase / alcohol dehydrogenase: BSY17_3820.
5-Phosphoribosylamine <=> 5-Phospho-alpha-D-ribose 1-diphosphate. 5-Phosphoribosylamine + Diphosphate + L-Glutamate <=> L-Glutamine + 5-Phospho-alpha-D-ribose 1-diphosphate + H2O (R01072, EC 2.4.2.14). Catalysed by amidophosphoribosyltransferase: purF (BSY17_2912).
L-Leucine <=> 4-Methyl-2-oxopentanoate. L-Leucine + 2-Oxoglutarate <=> 4-Methyl-2-oxopentanoate + L-Glutamate (R01090, EC 2.6.1.42). Catalysed by branched-chain amino acid aminotransferase: ilvE.
Butanoyl-CoA <=> Crotonoyl-CoA. Butanoyl-CoA + FAD <=> FADH2 + Crotonoyl-CoA (R01175, EC 1.3.8.7). Catalysed by acyl-CoA dehydrogenase: BSY17_3463, BSY17_569.
alpha-D-Glucose <=> beta-D-Glucose (R01602, EC 5.1.3.3). Catalysed by aldose 1-epimerase: BSY17_1049, BSY17_2827.
beta-D-Glucose <=> beta-D-Glucose 6-phosphate. ATP + beta-D-Glucose <=> ADP + beta-D-Glucose 6-phosphate (R01600, EC 2.7.1.2). Catalysed by glucokinase: glk.
Apo-[acyl-carrier protein] <=> Acyl-carrier protein. CoA + Apo-[acyl-carrier protein] <=> Adenosine 3',5'-bisphosphate + Acyl-carrier protein (R01625, EC 2.7.8.7). Catalysed by holo-[acyl-carrier protein] synthase: acpS (BSY17_1629).
alpha-D-Glucose <=> alpha-D-Glucose 6-phosphate. ATP + alpha-D-Glucose <=> ADP + alpha-D-Glucose 6-phosphate (R01786, EC 2.7.1.2). Catalysed by glucokinase: glk.
(S)-3-Hydroxybutanoyl-CoA <=> Acetoacetyl-CoA. (S)-3-Hydroxybutanoyl-CoA + NAD+ <=> Acetoacetyl-CoA + NADH + H+ (R01975, EC 1.1.1.35). Catalysed by 3-hydroxyacyl-CoA dehydrogenase / enoyl-CoA hydratase / 3-hydroxybutyryl-CoA epimerase: BSY17_2694.
N-Acetylornithine <=> N-Acetyl-L-glutamate 5-semialdehyde. N-Acetylornithine + 2-Oxoglutarate <=> N-Acetyl-L-glutamate 5-semialdehyde + L-Glutamate (R02283, EC 2.6.1.11). Catalysed by acetylornithine/N-succinyldiaminopimelate aminotransferase: argD (BSY17_822).
Prunasin <=> Mandelonitrile. Prunasin + H2O <=> Mandelonitrile + D-Glucose (R02558, EC 3.2.1.21). Catalysed by beta-glucosidase: BSY17_2838, BSY17_3202, BSY17_3552, BSY17_3565; beta-glucosidase: BSY17_3626, BSY17_3944.
(R,R)-Butane-2,3-diol <=> (R)-Acetoin. (R,R)-Butane-2,3-diol + NAD+ <=> (R)-Acetoin + NADH + H+ (R02946, EC 1.1.1.4). Catalysed by (R,R)-butanediol dehydrogenase / meso-butanediol dehydrogenase / diacetyl reductase: BSY17_3730.
Prunasin <=> Amygdalin. Prunasin + D-Glucose <=> Amygdalin + H2O (R02985, EC 3.2.1.21). Catalysed by beta-glucosidase: BSY17_2838, BSY17_3202, BSY17_3552, BSY17_3565; beta-glucosidase: BSY17_3626, BSY17_3944.
(S)-3-Hydroxybutanoyl-CoA <=> Crotonoyl-CoA. (S)-3-Hydroxybutanoyl-CoA <=> Crotonoyl-CoA + H2O (R03026, EC 4.2.1.17). Catalysed by enoyl-CoA hydratase: BSY17_2700; 3-hydroxyacyl-CoA dehydrogenase / enoyl-CoA hydratase / 3-hydroxybutyryl-CoA epimerase: BSY17_2694.
(S)-2-Methylbutanoyl-CoA <=> 2-Methylbut-2-enoyl-CoA. (S)-2-Methylbutanoyl-CoA + Acceptor <=> 2-Methylbut-2-enoyl-CoA + Reduced acceptor (R03172, EC 1.3.8.7). Catalysed by acyl-CoA dehydrogenase: BSY17_3463, BSY17_569.
Links (S)-2-Methylbutanoyl-CoA and CoA. (S)-2-Methylbutanoyl-CoA + Enzyme N6-(dihydrolipoyl)lysine <=> CoA + [Dihydrolipoyllysine-residue (2-methylpropanoyl)transferase] S-(2-methylbutanoyl)dihydrolipoyllysine (R03174, EC 2.3.1.168). Catalysed by 2-oxoisovalerate dehydrogenase E2 component (dihydrolipoyl transacylase): BSY17_189.
(S,S)-Butane-2,3-diol <=> (S)-Acetoin. (S,S)-Butane-2,3-diol + NAD+ <=> (S)-Acetoin + NADH + H+ (R03707, EC 1.1.1.76). Catalysed by meso-butanediol dehydrogenase / (S,S)-butanediol dehydrogenase / diacetyl reductase: BSY17_3743, BSY17_3782.
5-Phosphoribosylamine <=> 5'-Phosphoribosylglycinamide. ATP + 5-Phosphoribosylamine + Glycine <=> ADP + Orthophosphate + 5'-Phosphoribosylglycinamide (R04144, EC 6.3.4.13). Catalysed by phosphoribosylamine---glycine ligase: purD (BSY17_1502).
5'-Phosphoribosylglycinamide <=> 5'-Phosphoribosyl-N-formylglycinamide. 10-Formyltetrahydrofolate + 5'-Phosphoribosylglycinamide <=> Tetrahydrofolate + 5'-Phosphoribosyl-N-formylglycinamide (R04325, EC 2.1.2.2). Catalysed by phosphoribosylglycinamide formyltransferase 1: purN (BSY17_1938).
5'-Phosphoribosyl-N-formylglycinamide <=> 2-(Formamido)-N1-(5'-phosphoribosyl)acetamidine. ATP + 5'-Phosphoribosyl-N-formylglycinamide + L-Glutamine + H2O <=> ADP + Orthophosphate + 2-(Formamido)-N1-(5'-phosphoribosyl)acetamidine + L-Glutamate (R04463, EC 6.3.5.3). Catalysed by phosphoribosylformylglycinamidine synthase subunit PurS: purS (BSY17_2502); phosphoribosylformylglycinamidine synthase subunit PurQ / glutaminase: purQ; phosphoribosylformylglycinamidine synthase subunit PurL: purL (BSY17_2761).
2-(Formamido)-N1-(5'-phosphoribosyl)acetamidine <=> Aminoimidazole ribotide. ATP + 2-(Formamido)-N1-(5'-phosphoribosyl)acetamidine <=> ADP + Orthophosphate + Aminoimidazole ribotide (R04208, EC 6.3.3.1). Catalysed by phosphoribosylformylglycinamidine cyclo-ligase: purM (BSY17_1937).
Aminoimidazole ribotide <=> 5-Carboxyamino-1-(5-phospho-D-ribosyl)imidazole. ATP + Aminoimidazole ribotide + HCO3- <=> ADP + Orthophosphate + 5-Carboxyamino-1-(5-phospho-D-ribosyl)imidazole (R07404, EC 6.3.4.18). Catalysed by 5-(carboxyamino)imidazole ribonucleotide synthase: purK (BSY17_376).
5-Carboxyamino-1-(5-phospho-D-ribosyl)imidazole <=> 1-(5-Phospho-D-ribosyl)-5-amino-4-imidazolecarboxylate (R07405, EC 5.4.99.18). Catalysed by 5-(carboxyamino)imidazole ribonucleotide mutase: purE (BSY17_377).
1-(5-Phospho-D-ribosyl)-5-amino-4-imidazolecarboxylate <=> 1-(5'-Phosphoribosyl)-5-amino-4-(N-succinocarboxamide)-imidazole. ATP + 1-(5-Phospho-D-ribosyl)-5-amino-4-imidazolecarboxylate + L-Aspartate <=> ADP + Orthophosphate + 1-(5'-Phosphoribosyl)-5-amino-4-(N-succinocarboxamide)-imidazole (R04591, EC 6.3.2.6). Catalysed by phosphoribosylaminoimidazole-succinocarboxamide synthase: purC (BSY17_2504).
1-(5'-Phosphoribosyl)-5-amino-4-(N-succinocarboxamide)-imidazole <=> 1-(5'-Phosphoribosyl)-5-amino-4-imidazolecarboxamide. 1-(5'-Phosphoribosyl)-5-amino-4-(N-succinocarboxamide)-imidazole <=> Fumarate + 1-(5'-Phosphoribosyl)-5-amino-4-imidazolecarboxamide (R04559, EC 4.3.2.2). Catalysed by adenylosuccinate lyase: purB (BSY17_2835).
1-(5'-Phosphoribosyl)-5-amino-4-imidazolecarboxamide <=> 1-(5'-Phosphoribosyl)-5-formamido-4-imidazolecarboxamide. 10-Formyltetrahydrofolate + 1-(5'-Phosphoribosyl)-5-amino-4-imidazolecarboxamide <=> Tetrahydrofolate + 1-(5'-Phosphoribosyl)-5-formamido-4-imidazolecarboxamide (R04560, EC 2.1.2.3). Catalysed by phosphoribosylaminoimidazolecarboxamide formyltransferase / IMP cyclohydrolase: purH.
(2S,3S)-3-Hydroxy-2-methylbutanoyl-CoA <=> 2-Methylacetoacetyl-CoA. (2S,3S)-3-Hydroxy-2-methylbutanoyl-CoA + NAD+ <=> 2-Methylacetoacetyl-CoA + NADH + H+ (R04203, EC 1.1.1.35). Catalysed by 3-hydroxyacyl-CoA dehydrogenase / enoyl-CoA hydratase / 3-hydroxybutyryl-CoA epimerase: BSY17_2694.
(2S,3S)-3-Hydroxy-2-methylbutanoyl-CoA <=> 2-Methylbut-2-enoyl-CoA. (2S,3S)-3-Hydroxy-2-methylbutanoyl-CoA <=> 2-Methylbut-2-enoyl-CoA + H2O (R04204, EC 4.2.1.17). Catalysed by enoyl-CoA hydratase: BSY17_2700; 3-hydroxyacyl-CoA dehydrogenase / enoyl-CoA hydratase / 3-hydroxybutyryl-CoA epimerase: BSY17_2694.
2-Octaprenyl-6-methoxy-1,4-benzoquinone <=> 2-Octaprenyl-3-methyl-6-methoxy-1,4-benzoquinone. 2-Octaprenyl-6-methoxy-1,4-benzoquinone + S-Adenosyl-L-methionine <=> 2-Octaprenyl-3-methyl-6-methoxy-1,4-benzoquinone + S-Adenosyl-L-homocysteine (R04990). Catalysed by demethylmenaquinone methyltransferase / 2-methoxy-6-polyprenyl-1,4-benzoquinol methylase: BSY17_766.
Ethanol <=> Acetaldehyde. Ethanol + 2 Ferricytochrome c <=> 2 Ferrocytochrome c + Acetaldehyde + 2 H+ (R05198, EC 1.1.2.8). Catalysed by alcohol dehydrogenase (cytochrome c): BSY17_1616, BSY17_4000.
2-Octaprenyl-3-methyl-5-hydroxy-6-methoxy-1,4-benzoquinone <=> Ubiquinone-8. 2-Octaprenyl-3-methyl-5-hydroxy-6-methoxy-1,4-benzoquinone + S-Adenosyl-L-methionine <=> Ubiquinone-8 + S-Adenosyl-L-homocysteine (R05614, EC 2.1.1.64). Catalysed by 2-polyprenyl-6-hydroxyphenyl methylase / 3-demethylubiquinone-9 3-methyltransferase: ubiG.
Lathosterol <=> 7-Dehydrocholesterol. Lathosterol + 2 Ferrocytochrome b5 + Oxygen + 2 H+ <=> 7-Dehydrocholesterol + 2 Ferricytochrome b5 + 2 H2O (R07215, EC 1.14.19.20). Catalysed by Delta7-sterol 5-desaturase: BSY17_1944.
meso-2,3-Butanediol <=> (S)-Acetoin. meso-2,3-Butanediol + NAD+ <=> (S)-Acetoin + NADH + H+ (R10504, EC 1.1.1.-). Catalysed by (R,R)-butanediol dehydrogenase / meso-butanediol dehydrogenase / diacetyl reductase: BSY17_3730.
meso-2,3-Butanediol <=> (R)-Acetoin. meso-2,3-Butanediol + NAD+ <=> (R)-Acetoin + NADH + H+ (R10505, EC 1.1.1.-). Catalysed by meso-butanediol dehydrogenase / (S,S)-butanediol dehydrogenase / diacetyl reductase: BSY17_3743, BSY17_3782.
UDP-glucose <=> D-Glucose 1-phosphate. UTP + D-Glucose 1-phosphate <=> Diphosphate + UDP-glucose (R00289, EC 2.7.7.9). Catalysed by UTP--glucose-1-phosphate uridylyltransferase: ugpG (BSY17_1136).
UDP-glucose <=> Amylose. UDP-glucose + Amylose <=> UDP + Amylose (R00292, EC 2.4.1.11). Catalysed by glycogen synthase: BSY17_1865.
D-Fructose <=> D-Fructose 6-phosphate. ATP + D-Fructose <=> ADP + D-Fructose 6-phosphate (R00760, EC 2.7.1.4). Catalysed by fructokinase: BSY17_3144.
Sucrose <=> D-Fructose. Sucrose + H2O <=> D-Fructose + D-Glucose (R00801, EC 3.2.1.20). Catalysed by alpha-glucosidase: BSY17_3064, BSY17_3065, BSY17_3802.
UDP-glucose <=> alpha,alpha'-Trehalose 6-phosphate. UDP-glucose + alpha-D-Glucose 6-phosphate <=> UDP + alpha,alpha'-Trehalose 6-phosphate (R02737, EC 2.4.1.15). Catalysed by trehalose 6-phosphate synthase: otsA (BSY17_2506).
alpha,alpha'-Trehalose 6-phosphate <=> alpha,alpha-Trehalose. alpha,alpha'-Trehalose 6-phosphate + H2O <=> alpha,alpha-Trehalose + Orthophosphate (R02778, EC 3.1.3.12). Catalysed by trehalose 6-phosphate phosphatase: otsB (BSY17_2508).
(S)-3-Methyl-2-oxopentanoic acid + Enzyme N6-(lipoyl)lysine <=> [Dihydrolipoyllysine-residue (2-methylpropanoyl)transferase] S-(2-methylbutanoyl)dihydrolipoyllysine + CO2 (R04225, EC 1.2.4.4). Catalysed by 2-oxoisovalerate dehydrogenase E1 component subunit alpha: BSY17_191; 2-oxoisovalerate dehydrogenase E1 component subunit beta: BSY17_190.
Prephytoene diphosphate <=> all-trans-Phytoene + Diphosphate (R07270, EC 2.5.1.32). Catalysed by 15-cis-phytoene synthase: BSY17_1791.
Episterol + 2 Ferrocytochrome b5 + Oxygen + 2 H+ <=> 5,7,24(28)-Ergostatrienol + 2 Ferricytochrome b5 + 2 H2O (R07505). Catalysed by Delta7-sterol 5-desaturase: BSY17_1944.
Enzyme N6-(dihydrolipoyl)lysine + NAD+ <=> Enzyme N6-(lipoyl)lysine + NADH + H+ (R07618, EC 1.8.1.4). Catalysed by dihydrolipoyl dehydrogenase: lpdA.

[Other genes on the map]
ppdK (BSY17_2897): pyruvate, phosphate dikinase [K01006; EC 2.7.9.1]
plsX (BSY17_1825): fatty acid/phospholipid synthesis protein PlsX [K03621; EC 2.3.1.274]
aguB (BSY17_2410): N-carbamoylputrescine amidase [K12251; EC 3.5.1.53]

[Modules complete in this genome]
Valine/isoleucine biosynthesis, pyruvate => valine / 2-oxobutanoate => isoleucine (M00019)
Cysteine biosynthesis, serine => cysteine (M00021)
Shikimate pathway, phosphoenolpyruvate + erythrose-4P => chorismate (M00022)
Tryptophan biosynthesis, chorismate => tryptophan (M00023)
Histidine biosynthesis, PRPP => histidine (M00026)
Threonine biosynthesis, aspartate => homoserine => threonine (M00018)
Lycopene biosynthesis, geranylgeranyl-PP => lycopene (M00097)
Leucine biosynthesis, 2-oxoisovalerate => 2-oxoisocaproate (M00432)
dTDP-L-Rha biosynthesis, Glc-1P => dTDP-L-Rha (M00793)
Zeaxanthin biosynthesis, lycopene => beta-carotene => zeaxanthin (M01045)
